Amino sugar and nucleotide sugar metabolism in Gardnerella vaginalis
Subsystem of 2702.498 (emmamglass/bacterialvaginosis_interactions), a genome-scale metabolic model of Gardnerella vaginalis. It holds 12 reactions and 11 genes.
The model file names no subsystems; reactions are grouped by the subsystem or pathway that their identifiers have in BiGG, VMH, KEGG or MetaCyc, so a group may be only a fragment of its pathway.
The model names genes by KEGG entries, such as bbf:BBB_1512. These are probably homologs, not this organism's own genes.

reaction | equation | compartment | EC | gene rule | PMID
chitobiose N-acetylglucosaminohydrolase | Chitobiose + H2O ⇌ 2 N-Acetyl-beta-D-glucosamine | cytosol | 3.2.1.52 | bbf:BBB_1512 or vig:BKP57_05100 or rim:ROI_35740 | -
UDP-N-acetylmuramate:NADP+ oxidoreductase | NADP + UDP-MurNAc ⇌ UDP-N-acetylglucosamine enolpyruvate + NADPH + H+ | cytosol | 1.1.1.158, 1.3.1.98 | gva:HMPREF0424_0240 | -
UDP-N-acetylmuramate:NADP+ oxidoreductase | UDP-MurNAc + NAD ⇌ NADH + H+ + UDP-N-acetylglucosamine enolpyruvate | cytosol | 1.1.1.158, 1.3.1.98 | gva:HMPREF0424_0240 | -
N-Acetyl-D-glucosamine 6-phosphate 2-epimerase | N-Acetyl-D-glucosamine 6-phosphate ⇌ N-Acetylmannosamine 6-phosphate | cytosol | 5.1.3.9 | gvg:HMPREF0421_20175 | -
N-Acetyl-D-glucosamine-6-phosphate amidohydrolase | H2O + N-Acetyl-D-glucosamine 6-phosphate ⇌ D-Glucosamine phosphate + Acetate | cytosol | 3.5.1.25 | gvg:HMPREF0421_20182 | -
Phosphoglucosamine Mutase | D-Glucosamine phosphate ⇌ D-Glucosamine1-phosphate | cytosol | 5.4.2.10 | gva:HMPREF0424_1148 | -
Glucosamine-1-Phosphate N-Acetyltransferase | Acetyl-CoA + D-Glucosamine1-phosphate → CoA + H+ + N-Acetyl-D-glucosamine1-phosphate | cytosol | 2.3.1.157 | gva:HMPREF0424_1013 | -
Udp-N-Acetylglucosamine Diphosphorylase | N-Acetyl-D-glucosamine1-phosphate + UTP ⇌ PPi + UDP-N-acetylglucosamine | cytosol | 2.7.7.23 | gva:HMPREF0424_1013 | -
Phosphoenolpyruvate:Udp-N-Acetyl-D-Glucosamine 1-Carboxyvinyl-Transferase | UDP-N-acetylglucosamine + Phosphoenolpyruvate → UDP-N-acetylglucosamine enolpyruvate + Phosphate | cytosol | 2.5.1.7 | gva:HMPREF0424_0206 | -
UDP-N-acetyl-D-glucosamine 2-epimerase | UDP-N-acetylglucosamine ⇌ UDP-N-acetyl-D-mannosamine | cytosol | 5.1.3.14 | - | -
D-Glucosamine-6-Phosphate Aminohydrolase (Ketol Isomerizing) | H2O + D-Glucosamine phosphate ⇌ NH3 + 6-O-phosphonato-beta-D-fructofuranose | cytosol | 3.5.99.6 | gvh:HMPREF9231_0060 | -
Udp-4-Deoxy-4-Formamido-L-Arabinose:Undecaprenyl-Phosphate 4-Deoxy-4-Formamido-L-Arabinosyltransferase | UDP-L-Ara4FN + H+ + Undecaprenylphosphate ⇌ Undecaprenyl phosphate alpha-L-Ara4FN + UDP | cytosol | 2.4.2.-, 2.7.8.30 | dao:Desac_2864 | -

Genes: bbf:BBB_1512, vig:BKP57_05100, rim:ROI_35740, gva:HMPREF0424_0240, gva:HMPREF0424_0206, gvg:HMPREF0421_20175, gvg:HMPREF0421_20182, gva:HMPREF0424_1148, gvh:HMPREF9231_0060, dao:Desac_2864, gva:HMPREF0424_1013